# Naphthalene degradation - Burkholderia pseudomallei HBPUB10134a
KEGG pathway bpsh00626
Organism: Burkholderia pseudomallei HBPUB10134a (Prokaryotes > Bacteria > Betaproteobacteria > Burkholderia)
Projected from a reference pathway through KEGG orthologs, so not all of it need apply to this organism.
Class: Metabolism > Xenobiotics biodegradation and metabolism

## Reactions
1-Hydroxymethylnaphthalene => 1-Naphthaldehyde. 1-Hydroxymethylnaphthalene + NAD+ <=> 1-Naphthaldehyde + NADH + H+ (R06917, EC 1.1.1.1). Catalysed by S-(hydroxymethyl)glutathione dehydrogenase / alcohol dehydrogenase: DR55_300; alcohol dehydrogenase, propanol-preferring: DR55_5789, DR55_5817; alcohol dehydrogenase: DR55_2734.
(2-Naphthyl)methanol => 2-Naphthaldehyde. (2-Naphthyl)methanol + NAD+ <=> 2-Naphthaldehyde + NADH + H+ (R06927, EC 1.1.1.1). Catalysed by S-(hydroxymethyl)glutathione dehydrogenase / alcohol dehydrogenase: DR55_300; alcohol dehydrogenase, propanol-preferring: DR55_5789, DR55_5817; alcohol dehydrogenase: DR55_2734.
